Cardiolipin Biosynthesis CL(a-13:0/a-17:0/i-13:0/a-15:0)[rac] (SMP0418812)

Organism: Mus musculus
Category: Metabolite Pathway / Metabolic

Description
Cardiolipin (CL) is an important component of the inner mitochondrial membrane where it constitutes about 20% of the total lipid composition. It is essential for the optimal function of numerous enzymes that are involved in mitochondrial energy metabolism (Wikipedia). Cardiolipin biosynthesis occurs mainly in the mitochondria, but there also exists an alternative synthesis route for CDP-diacylglycerol that takes place in the endoplasmic reticulum. This second route may supplement this pathway. All membrane-localized enzymes are coloured dark green in the image. First, dihydroxyacetone phosphate (or glycerone phosphate) from glycolysis is used by the cytosolic enzyme glycerol-3-phosphate dehydrogenase [NAD(+)] to synthesize sn-glycerol 3-phosphate. Second, the mitochondrial outer membrane enzyme glycerol-3-phosphate acyltransferase esterifies an acyl-group to the sn-1 position of sn-glycerol 3-phosphate to form 1-acyl-sn-glycerol 3-phosphate (lysophosphatidic acid or LPA). Third, the enzyme 1-acyl-sn-glycerol-3-phosphate acyltransferase converts LPA into phosphatidic acid (PA or 1,2-diacyl-sn-glycerol 3-phosphate) by esterifying an acyl-group to the sn-2 position of the glycerol backbone. PA is then transferred to the inner mitochondrial membrane to continue cardiolipin synthesis. Fourth, magnesium-dependent phosphatidate cytidylyltransferase catalyzes the conversion of PA into CDP-diacylglycerol. Fifth, CDP-diacylglycerol--glycerol-3-phosphate 3-phosphatidyltransferase synthesizes phosphatidylglycerophosphate (PGP). Sixth, phosphatidylglycerophosphatase and protein-tyrosine phosphatase dephosphorylates PGP to form phosphatidylglycerol (PG). Last, cardiolipin synthase catalyzes the synthesis of cardiolipin by transferring a phosphatidyl group from a second CDP-diacylglycerol to PG. It requires a divalent metal cation cofactor.

Reactions among these elements
1. Dihydroxyacetone phosphate + NADH => Glycerol 3-phosphate + NAD; catalyst: Glycerol-3-phosphate dehydrogenase [NAD(+)], cytoplasmic (Gpd1)
2. Anteisotridecanoyl-CoA + Glycerol 3-phosphate => Coenzyme A + LysoPA(a-13:0/0:0); catalyst: Glycerol-3-phosphate acyltransferase
3. LysoPA(a-13:0/0:0) + Anteisoheptadecanoyl-CoA => PA(a-13:0/a-17:0) + Coenzyme A; catalyst: 1-Acyl-sn-glycerol-3-phosphate acyltransferase epsilon
4. Cytidine triphosphate + PA(a-13:0/a-17:0) => Pyrophosphate + CDP-DG(a-13:0/a-17:0); catalyst: Phosphatidate cytidylyltransferase 2
5. CDP-DG(a-13:0/a-17:0) + Glycerol 3-phosphate => PGP(a-13:0/a-17:0) + Cytidine monophosphate; catalyst: CDP-diacylglycerol--glycerol-3-phosphate 3-phosphatidyltransferase, mitochondrial

Proteins
Glycerol-3-phosphate dehydrogenase [NAD(+)], cytoplasmic (Gpd1, P13707); Glycerol-3-phosphate dehydrogenase [NAD(+)], cytoplasmic (Gpd1, Q5DTS5); 1-Acyl-sn-glycerol-3-phosphate acyltransferase epsilon (Agpat5, Q9D1E8); 1-acyl-sn-glycerol-3-phosphate acyltransferase epsilon (Agpat5, Q8CGN6); Phosphatidate cytidylyltransferase 2 (Cds2, Q99L43); Phosphatidate cytidylyltransferase 2 (Cds2, Q6NSU1); CDP-diacylglycerol--glycerol-3-phosphate 3-phosphatidyltransferase, mitochondrial (Pgs1, Q8BHF7); CDP-diacylglycerol--glycerol-3-phosphate 3-phosphatidyltransferase, mitochondrial (Pgs1, Q8R4R7); Phosphatidylglycerophosphatase and protein-tyrosine phosphatase 1 (Ptpmt1, Q66GT5); Phosphatidylglycerophosphatase and protein-tyrosine phosphatase 1 (Ptpmt1, Q9D622); Glycerol-3-phosphate acyltransferase; Cardiolipin synthase

Genes in the diagram
Gpam, Crls1

Metabolites
Anteisoheptadecanoyl-CoA; Anteisotridecanoyl-CoA; CDP-DG(a-13:0/a-17:0); CDP-DG(i-13:0/a-15:0); Coenzyme A; Cytidine monophosphate; Cytidine triphosphate; Dihydroxyacetone phosphate; Glycerol 3-phosphate; Hydrogen Ion; LysoPA(a-13:0/0:0); NAD; NADH; PA(a-13:0/a-17:0); PG(16:0/16:0); PGP(a-13:0/a-17:0); Phosphate; Pyrophosphate; Water

References
PMID 3027100, PMID 3755721, PMID 3015943, PMID 1721057, PMID 16682971, PMID 16141072